One subsystem of S1SBMLmodel (Benjamin-Reyes-S/MitoCore-curation-workflow), a genome-scale metabolic model of Homo sapiens: 10 reactions and 4 genes.

1. MCPST Hydrogen cyanide + Mercaptopyruvate --> Thiocyanate + Pyruvate, EC 2.8.1.2
   Cyanide ion [cytosol] + Mercaptopyruvate [cytosol] + 0.135501 Pseudo-metabolite of protein ENSG00000128309 [sMOMENT] + 4.49566 prot_pool pseudometabolite for unmeasured proteins [autoPACMEN] -> H [cytosol] + Pyruvate [cytosol] + Thiocyanate [cytosol]
   Genes: MPST

2. MCPSTm MitoCore Hydrogen cyanide + Mercaptopyruvate --> Thiocyanate + Pyruvate, EC 2.8.1.2
   Cyanide ion [mitochondrion] + Mercaptopyruvate [mitochondrion] + 0.135501 Pseudo-metabolite of protein ENSG00000128309 [sMOMENT] + 4.49566 prot_pool pseudometabolite for unmeasured proteins [autoPACMEN] -> H [mitochondrion] + Pyruvate [mitochondrion] + Thiocyanate [mitochondrion]
   Genes: MPST

3. r0595m MitoCore Mercaptopyruvate + Sulfite --> Thiosulfate + Pyruvate, EC 2.8.1.2
   H [mitochondrion] + Sulfite [mitochondrion] + Mercaptopyruvate [mitochondrion] + 0.135501 Pseudo-metabolite of protein ENSG00000128309 [sMOMENT] + 4.49566 prot_pool pseudometabolite for unmeasured proteins [autoPACMEN] -> Pyruvate [mitochondrion] + Thiosulfate [mitochondrion]
   Genes: MPST

4. r0595B MitoCore Mercaptopyruvate + Sulfite --> Thiosulfate + Pyruvate, EC 2.8.1.2
   H [cytosol] + Sulfite [cytosol] + Mercaptopyruvate [cytosol] + 0.135501 Pseudo-metabolite of protein ENSG00000128309 [sMOMENT] + 4.49566 prot_pool pseudometabolite for unmeasured proteins [autoPACMEN] -> Pyruvate [cytosol] + Thiosulfate [cytosol]
   Genes: MPST

5. CYSTA L-Cysteine + 2-Oxoglutarate --> Mercaptopyruvate + Glutamate, EC 2.6.1.1
   2-Oxoglutarate [cytosol] + L-Cysteine [cytosol] + 0.00208855 Pseudo-metabolite of protein ENSG00000120053 [sMOMENT] + 0.0965915 prot_pool pseudometabolite for unmeasured proteins [autoPACMEN] -> L-Glutamate [cytosol] + Mercaptopyruvate [cytosol]
   Genes: GOT1

6. CYSTA L-Cysteine + 2-Oxoglutarate --> Mercaptopyruvate + Glutamate, EC 2.6.1.1
   L-Glutamate [cytosol] + Mercaptopyruvate [cytosol] + 0.00754216 Pseudo-metabolite of protein ENSG00000120053 [sMOMENT] + 0.34881 prot_pool pseudometabolite for unmeasured proteins [autoPACMEN] -> 2-Oxoglutarate [cytosol] + L-Cysteine [cytosol]
   Genes: GOT1

7. MCLOR 3-Mercaptolactate + NAD+ --> Mercaptopyruvate + NADH + H+, EC 1.1.1.27
   H [cytosol] + NADH [cytosol] + Mercaptopyruvate [cytosol] + 0.00125976 Pseudo-metabolite of protein ENSG00000111716 [sMOMENT] + 0.0461552 prot_pool pseudometabolite for unmeasured proteins [autoPACMEN] -> NAD [cytosol] + 3-Mercaptolactate [cytosol]
   Genes: LDHB

8. MCLOR 3-Mercaptolactate + NAD+ --> Mercaptopyruvate + NADH + H+, EC 1.1.1.27
   NAD [cytosol] + 3-Mercaptolactate [cytosol] + 0.00125976 Pseudo-metabolite of protein ENSG00000111716 [sMOMENT] + 0.0461552 prot_pool pseudometabolite for unmeasured proteins [autoPACMEN] -> H [cytosol] + NADH [cytosol] + Mercaptopyruvate [cytosol]
   Genes: LDHB

9. CYSTAm L-Cysteine + 2-Oxoglutarate --> Mercaptopyruvate + Glutamate, EC 2.6.1.1
   2-Oxoglutarate [mitochondrion] + L-Cysteine [mitochondrion] + 0.00208855 Pseudo-metabolite of protein ENSG00000125166 [sMOMENT] + 0.0992439 prot_pool pseudometabolite for unmeasured proteins [autoPACMEN] -> L-Glutamate [mitochondrion] + Mercaptopyruvate [mitochondrion]
   Genes: GOT2

10. CYSTAm L-Cysteine + 2-Oxoglutarate --> Mercaptopyruvate + Glutamate, EC 2.6.1.1
   L-Glutamate [mitochondrion] + Mercaptopyruvate [mitochondrion] + 0.00754216 Pseudo-metabolite of protein ENSG00000125166 [sMOMENT] + 0.358388 prot_pool pseudometabolite for unmeasured proteins [autoPACMEN] -> 2-Oxoglutarate [mitochondrion] + L-Cysteine [mitochondrion]
   Genes: GOT2

Subsystem: Cysteine degradation II